Biosynthesis of 12-, 14- and 16-membered macrolides in Bacillus cereus AH1134
Subsystem of AGORA2 Bacillus cereus AH1134, a genome-scale metabolic model of Bacillus cereus AH1134, version 2.01. It holds 3 reactions and 2 genes.

1. S-Adenosyl-L-methionine: Avermectin B2b aglycone methyltransferase
   Avermectin B2b aglycone + S-Adenosyl-L-methionine ⇌ S-Adenosyl-L-homocysteine + Avermectin A2b aglycone + H+  (cytosol)
   Genes: BCAH1134_RS04520 or WP_000444386.1

2. S-Adenosyl-L-methionine: Avermectin B1a aglycone methyltransferase
   Avermectin B1a aglycone + S-Adenosyl-L-methionine ⇌ S-Adenosyl-L-homocysteine + Avermectin A1a aglycone + H+  (cytosol)
   Genes: BCAH1134_RS04520 or WP_000444386.1

3. S-Adenosyl-L-methionine:  Avermectin B1b aglycone methyltransferase
   Avermectin B1b aglycone + S-Adenosyl-L-methionine ⇌ S-Adenosyl-L-homocysteine + Avermectin A1b aglycone + H+  (cytosol)
   Genes: BCAH1134_RS04520 or WP_000444386.1

Genes: BCAH1134_RS04520, WP_000444386.1